Cardiolipin Biosynthesis CL(a-13:0/18:2(9Z,11Z)/i-20:0/i-13:0) (SMP0043580, PW044484)

Organism: Homo sapiens
Category: Disease

Summary
Cardiolipin (CL) is an important component of the inner mitochondrial membrane where it constitutes about 20% of the total lipid composition. It is essential for the optimal function of numerous enzymes that are involved in mitochondrial energy metabolism. (Wikipedia) Cardiolipin biosynthesis occurs mainly in the mitochondria, but there also exists an alternative synthesis route for CDP-diacylglycerol that takes place in the endoplasmic reticulum. This second route may supplement this pathway. All membrane-localized enzymes are coloured dark green in the image. First, dihydroxyacetone phosphate (or glycerone phosphate) from glycolysis is used by the cytosolic enzyme glycerol-3-phosphate dehydrogenase [NAD(+)] to synthesize sn-glycerol 3-phosphate. Second, the mitochondrial outer membrane enzyme glycerol-3-phosphate acyltransferase esterifies an acyl-group to the sn-1 position of sn-glycerol 3-phosphate to form 1-acyl-sn-glycerol 3-phosphate (lysophosphatidic acid or LPA). Third, the enzyme 1-acyl-sn-glycerol-3-phosphate acyltransferase converts LPA into phosphatidic acid (PA or 1,2-diacyl-sn-glycerol 3-phosphate) by esterifying an acyl-group to the sn-2 position of the glycerol backbone. PA is then transferred to the inner mitochondrial membrane to continue cardiolipin synthesis. Fourth, magnesium-dependent phosphatidate cytidylyltransferase catalyzes the conversion of PA into CDP-diacylglycerol. Fifth, CDP-diacylglycerol--glycerol-3-phosphate 3-phosphatidyltransferase synthesizes phosphatidylglycerophosphate (PGP). Sixth, phosphatidylglycerophosphatase and protein-tyrosine phosphatase dephosphorylates PGP to form phosphatidylglycerol (PG). Last, cardiolipin synthase catalyzes the synthesis of cardiolipin by transferring a phosphatidyl group from a second CDP-diacylglycerol to PG. It requires a divalent metal cation cofactor. Newly synthesized cardiolipins undergo remodeling, a process carried out by the enzyme tafazzin. A mutated tafazzin gene disrupts this post-synthetic remodeling and causes Barth syndrome (BTHS), an X-linked human disease (PMID: 16973164). BTHS patients seem to lack acyl specificity and consequently, many potential cardiolipin species can exist (PMID: 16226238).

Steps
1. NADH + Dihydroxyacetone phosphate + Hydrogen Ion => NAD + Glycerol 3-phosphate; enzyme: Glycerol-3-phosphate dehydrogenase [NAD(+)], cytoplasmic (GPD1)
2. Anteisotridecanoyl-CoA + Glycerol 3-phosphate => Coenzyme A + LPA(a-13:0/0:0); enzyme: Glycerol-3-phosphate acyltransferase 1, mitochondrial (GPAM)
3. LPA(a-13:0/0:0) + (9Z,11Z)-Octadecadienoyl-CoA => Coenzyme A + PA(a-13:0/18:2(9Z,11Z)); enzyme: 1-acyl-sn-glycerol-3-phosphate acyltransferase epsilon (AGPAT5)
4. Cytidine triphosphate + PA(a-13:0/18:2(9Z,11Z)) => CDP-DG(a-13:0/18:2(9Z,11Z)) + Pyrophosphate; enzyme: Phosphatidate cytidylyltransferase 2 (CDS2); EC 2.7.7.41
5. CDP-DG(a-13:0/18:2(9Z,11Z)) + Glycerol 3-phosphate => Cytidine monophosphate + PGP(a-13:0/18:2(9Z,11Z)); enzyme: CDP-diacylglycerol--glycerol-3-phosphate 3-phosphatidyltransferase, mitochondrial (PGS1); EC 2.7.8.5
6. Water + PGP(a-13:0/18:2(9Z,11Z)) => PG(a-13:0/18:2(9Z,11Z)) + Phosphate; enzyme: Phosphatidylglycerophosphatase and protein-tyrosine phosphatase 1 (PTPMT1)
7. PG(a-13:0/18:2(9Z,11Z)) + CDP-DG(i-20:0/i-13:0) => Cytidine monophosphate + CL(a-13:0/18:2(9Z,11Z)/i-20:0/i-13:0); enzyme: Cardiolipin synthase (CRLS1)

Linked pathways
Glycolysis via Dihydroxyacetone phosphate

Proteins
Phosphatidate cytidylyltransferase 2 (CDS2, O95674); Cardiolipin synthase (CRLS1, Q9UJA2); CDP-diacylglycerol--glycerol-3-phosphate 3-phosphatidyltransferase, mitochondrial (PGS1, Q32NB8); Glycerol-3-phosphate acyltransferase 1, mitochondrial (GPAM, Q9HCL2); Glycerol-3-phosphate dehydrogenase [NAD(+)], cytoplasmic (GPD1, P21695); Phosphatidylglycerophosphatase and protein-tyrosine phosphatase 1 (PTPMT1, Q8WUK0); 1-acyl-sn-glycerol-3-phosphate acyltransferase epsilon (AGPAT5, Q9NUQ2)

Metabolites
(9Z,11Z)-Octadecadienoyl-CoA; Anteisotridecanoyl-CoA; CDP-DG(a-13:0/18:2(9Z,11Z)); CDP-DG(i-20:0/i-13:0); CL(a-13:0/18:2(9Z,11Z)/i-20:0/i-13:0); Coenzyme A; Cytidine monophosphate; Cytidine triphosphate; Dihydroxyacetone phosphate; Glycerol 3-phosphate; Hydrogen Ion; LPA(a-13:0/0:0); NAD; NADH; PA(a-13:0/18:2(9Z,11Z)); PG(a-13:0/18:2(9Z,11Z)); PGP(a-13:0/18:2(9Z,11Z)); Phosphate; Pyrophosphate; Water

References
PMID 16678169, PMID 21173190, PMID 22409430, PMID 18238778, PMID 16460752, PMID 24549054, PMID 7772607, PMID 14702039, PMID 17974005